# Protein export - Mesorhizobium ciceri CC1192
KEGG pathway mcic03060
Organism: Mesorhizobium ciceri CC1192 (Prokaryotes > Bacteria > Alphaproteobacteria > Mesorhizobium)
The steps and any description are KEGG's general ones. This genome's genes are matched to them by orthology.
Class: Genetic Information Processing > Folding, sorting and degradation

[Genes]
- A4R28_08360: preprotein translocase subunit SecY [K03076]
- A4R28_08550: preprotein translocase subunit SecE [K03073]
- A4R28_07250: preprotein translocase subunit SecG [K03075]
- A4R28_09060: protein translocase subunit SecDF [K12257]
- A4R28_09065: preprotein translocase subunit YajC [K03210]
- A4R28_25205: membrane protein insertase YidC [K03217]
- A4R28_18755: preprotein translocase subunit SecA [K03070; EC 7.4.2.8]
- A4R28_24090: protein-export chaperone SecB [K03071]
- A4R28_23690: signal recognition particle protein [K03106; EC 3.6.5.4]
- ffs (A4R28_28095): signal recognition particle sRNA small type [K01983]
- A4R28_23505: signal recognition particle-docking protein FtsY [K03110]
- A4R28_09115: preprotein translocase subunit TatA [K03116]
- A4R28_09110: twin arginine-targeting protein translocase TatB [K03117]
- A4R28_09105: preprotein translocase subunit TatC [K03118]
- A4R28_02965: S26 family signal peptidase [K03100; EC 3.4.21.89]
- A4R28_18015: signal peptidase II [K03101; EC 3.4.23.36]
